A KEGG organism pathway
Organism: Chelativorans sp. BNC1 (Prokaryotes > Bacteria > Alphaproteobacteria > Chelativorans)
The steps and any description are KEGG's general ones. This genome's genes are matched to them by orthology.

Reaction sequence 1:
1. Pyruvate + Thiamin diphosphate => 2-(alpha-Hydroxyethyl)thiamine diphosphate. Pyruvate + Thiamin diphosphate <=> 2-(alpha-Hydroxyethyl)thiamine diphosphate + CO2 (R00014, EC 1.2.4.1). Catalysed by pyruvate dehydrogenase E1 component subunit alpha: Meso_1630; pyruvate dehydrogenase E1 component subunit beta: Meso_1629.
2. 2-(alpha-Hydroxyethyl)thiamine diphosphate + Enzyme N6-(lipoyl)lysine <=> [Dihydrolipoyllysine-residue acetyltransferase] S-acetyldihydrolipoyllysine + Thiamin diphosphate (R03270, EC 1.2.4.1). Catalysed by pyruvate dehydrogenase E1 component subunit alpha: Meso_1630; pyruvate dehydrogenase E1 component subunit beta: Meso_1629.
3. [Dihydrolipoyllysine-residue acetyltransferase] S-acetyldihydrolipoyllysine => Acetyl-CoA + Enzyme N6-(dihydrolipoyl)lysine. Acetyl-CoA + Enzyme N6-(dihydrolipoyl)lysine <=> CoA + [Dihydrolipoyllysine-residue acetyltransferase] S-acetyldihydrolipoyllysine (R02569, EC 2.3.1.12). Catalysed by pyruvate dehydrogenase E2 component (dihydrolipoyllysine-residue acetyltransferase): Meso_1628.
  Alternative to steps 1-3: Pyruvate => Acetyl-CoA. Pyruvate + CoA + NAD+ <=> Acetyl-CoA + CO2 + NADH + H+ (R00209, EC 1.2.1.104). Catalysed by pyruvate dehydrogenase E1 component subunit alpha: Meso_1630; pyruvate dehydrogenase E1 component subunit beta: Meso_1629; dihydrolipoyl dehydrogenase: Meso_1626, Meso_3400, Meso_4269; pyruvate dehydrogenase E2 component (dihydrolipoyllysine-residue acetyltransferase): Meso_1628.
4. Enzyme N6-(dihydrolipoyl)lysine <=> Enzyme N6-(lipoyl)lysine. Enzyme N6-(dihydrolipoyl)lysine + NAD+ <=> Enzyme N6-(lipoyl)lysine + NADH + H+ (R07618, EC 1.8.1.4). Catalysed by dihydrolipoyl dehydrogenase: Meso_1626, Meso_3400, Meso_4269.

Reaction sequence 2:
1. Octanoyl-[acp] => [Lipoyl-carrier protein E2]-N6-octanoyl-L-lysine. Octanoyl-[acp] + Lipoyl-carrier protein E2 <=> [Lipoyl-carrier protein E2]-N6-octanoyl-L-lysine + Acyl-carrier protein (R12427, EC 2.3.1.181). Catalysed by lipoyl(octanoyl) transferase: Meso_1045.
2. [Lipoyl-carrier protein E2]-N6-octanoyl-L-lysine => Enzyme N6-(dihydrolipoyl)lysine. [Lipoyl-carrier protein E2]-N6-octanoyl-L-lysine + [Fe-S] cluster scaffold protein carrying a [4Fe-4S]2+ cluster + 2 S-Adenosyl-L-methionine + 2 Reduced [2Fe-2S] ferredoxin + 8 H+ <=> Enzyme N6-(dihydrolipoyl)lysine + [Fe-S] cluster scaffold protein + 2 Hydrogen sulfide + 4 Fe2+ + 2 L-Methionine + 2 5'-Deoxyadenosine + 2 Oxidized [2Fe-2S] ferredoxin (R12423, EC 2.8.1.8). Catalysed by lipoyl synthase: Meso_1624.
3. From the substrate of step 1: Octanoyl-[acp] => [Glycine cleavage system H]-N6-octanoyl-L-lysine. Octanoyl-[acp] + Glycine cleavage system H <=> [Glycine cleavage system H]-N6-octanoyl-L-lysine + Acyl-carrier protein (R12428, EC 2.3.1.181). Catalysed by lipoyl(octanoyl) transferase: Meso_1045.
4. [Glycine cleavage system H]-N6-octanoyl-L-lysine => Dihydrolipoylprotein. [Glycine cleavage system H]-N6-octanoyl-L-lysine + [Fe-S] cluster scaffold protein carrying a [4Fe-4S]2+ cluster + 2 S-Adenosyl-L-methionine + 2 Reduced [2Fe-2S] ferredoxin + 8 H+ <=> Dihydrolipoylprotein + [Fe-S] cluster scaffold protein + 2 Hydrogen sulfide + 4 Fe2+ + 2 L-Methionine + 2 5'-Deoxyadenosine + 2 Oxidized [2Fe-2S] ferredoxin (R12424, EC 2.8.1.8). Catalysed by lipoyl synthase: Meso_1624.

Reaction sequence 3:
1. Glycine + Lipoylprotein <=> [Protein]-S8-aminomethyldihydrolipoyllysine + CO2 (R03425, EC 1.4.4.2). Catalysed by glycine cleavage system P protein (glycine dehydrogenase): Meso_1016, Meso_4266.
2. [Protein]-S8-aminomethyldihydrolipoyllysine + Tetrahydrofolate <=> Dihydrolipoylprotein + 5,10-Methylenetetrahydrofolate + Ammonia (R04125, EC 2.1.2.10). Catalysed by glycine cleavage system T protein (aminomethyltransferase): Meso_1018, Meso_4268.
3. Dihydrolipoylprotein <=> Lipoylprotein. Dihydrolipoylprotein + NAD+ <=> Lipoylprotein + NADH + H+ (R03815, EC 1.8.1.4). Catalysed by dihydrolipoyl dehydrogenase: Meso_1626, Meso_3400, Meso_4269.
4. From the substrate of step 2: Glycine + Tetrahydrofolate => Ammonia + 5,10-Methylenetetrahydrofolate. Glycine + Tetrahydrofolate + NAD+ <=> 5,10-Methylenetetrahydrofolate + Ammonia + CO2 + NADH + H+ (R01221, EC 1.4.1.27). Catalysed by glycine cleavage system P protein (glycine dehydrogenase): Meso_1016, Meso_4266; dihydrolipoyl dehydrogenase: Meso_1626, Meso_3400, Meso_4269; glycine cleavage system T protein (aminomethyltransferase): Meso_1018, Meso_4268; glycine cleavage system H protein: Meso_1017, Meso_4267.

Further reactions:
  2-Oxoglutarate + Thiamin diphosphate => 3-Carboxy-1-hydroxypropyl-ThPP. 2-Oxoglutarate + Thiamin diphosphate <=> 3-Carboxy-1-hydroxypropyl-ThPP + CO2 (R00621, EC 1.2.4.2). Catalysed by 2-oxoglutarate dehydrogenase E1 component: Meso_3398.
  3-Carboxy-1-hydroxypropyl-ThPP + Enzyme N6-(lipoyl)lysine <=> [Dihydrolipoyllysine-residue succinyltransferase] S-succinyldihydrolipoyllysine + Thiamin diphosphate (R03316, EC 1.2.4.2). Catalysed by 2-oxoglutarate dehydrogenase E1 component: Meso_3398.
  [Dihydrolipoyllysine-residue succinyltransferase] S-glutaryldihydrolipoyllysine => Enzyme N6-(dihydrolipoyl)lysine + Glutaryl-CoA. Glutaryl-CoA + Enzyme N6-(dihydrolipoyl)lysine <=> CoA + [Dihydrolipoyllysine-residue succinyltransferase] S-glutaryldihydrolipoyllysine (R02571, EC 2.3.1.61). Catalysed by 2-oxoglutarate dehydrogenase E2 component (dihydrolipoamide succinyltransferase): Meso_3399.
  [Dihydrolipoyllysine-residue succinyltransferase] S-succinyldihydrolipoyllysine => Succinyl-CoA + Enzyme N6-(dihydrolipoyl)lysine. Succinyl-CoA + Enzyme N6-(dihydrolipoyl)lysine <=> CoA + [Dihydrolipoyllysine-residue succinyltransferase] S-succinyldihydrolipoyllysine (R02570, EC 2.3.1.61). Catalysed by 2-oxoglutarate dehydrogenase E2 component (dihydrolipoamide succinyltransferase): Meso_3399.

The pathway described above: Lipoic acid metabolism - Chelativorans sp. BNC1
KEGG pathway mes00785
Class: Metabolism > Metabolism of cofactors and vitamins

Modules complete in this genome:
  Glycine cleavage system (M00621)
  Pyruvate oxidation, pyruvate => acetyl-CoA (M00307)
  Lipoic acid biosynthesis, plants and bacteria, octanoyl-ACP => dihydrolipoyl-E2/H (M00881)
